AGORA 1.03 Escherichia fergusonii ATCC 35469: Propanoate metabolism
Organism: Escherichia fergusonii ATCC 35469
16 reactions and 24 genes.

reaction | equation | compartment | EC | gene rule | PMID
12PPDSDH: S Propane 1 2 diol dehydratase | (S)-propane-1,2-diol => Water + Propanal | cytosol | - | g.2499.peg.1735 or g.2499.peg.1457 or g.2499.peg.1393 | -
2HBO: 2-Hydroxybutyrate:NAD+ Oxidoreductase | 2-Hydroxybutyrate + Nicotinamide adenine dinucleotide <=> 2-Oxobutanoate + proton + Nicotinamide adenine dinucleotide - reduced | cytosol | 1.1.1.27 | g.2499.peg.2019 | -
OBTFL: 2-Oxobutanoate formate lyase | 2-Oxobutanoate + Coenzyme A => Formate + Propanoyl-CoA | cytosol | 2.3.1, 2.3.1.54 | g.2499.peg.4223 or g.2499.peg.1185 or g.2499.peg.227 or g.2499.peg.2695 | -
MCITS: 2-Methylcitrate Synthase | Water + Oxaloacetate + Propanoyl-CoA => 2-methylcitrate(3-) + Coenzyme A + proton | cytosol | 2.3.3.5 | g.2499.peg.1074 or g.2499.peg.3698 | -
MCITD: 2-methylcitrate dehydratase | 2-methylcitrate(3-) => (Z)-but-2-ene-1,2,3-tricarboxylate + Water | cytosol | 4.2.1.79 | g.2499.peg.1586 | -
MICITDr: 2-Methylisocitrate Dehydratase | (Z)-but-2-ene-1,2,3-tricarboxylate + Water <=> (2S,3R)-3-hydroxybutane-1,2,3-tricarboxylate | cytosol | 4.2.1.99 | g.2499.peg.678 or g.2499.peg.404 | -
MCITL2: methylisocitrate lyase | (2S,3R)-3-hydroxybutane-1,2,3-tricarboxylate <=> pyruvate + Succinate | cytosol | 4.1.3.30 | g.2499.peg.1166 | -
MALCOAPYRCT: Malonyl CoA pyruvate carboxytransferase | Malonyl-CoA + pyruvate <=> Acetyl-CoA + Oxaloacetate | cytosol | - | g.2499.peg.3237 | -
PYRCT: S 2 Methyl 3 oxopropanoyl CoA pyruvate carboxyltransferase | (S)-methylmalonyl-CoA(5-) + pyruvate <=> Oxaloacetate + Propanoyl-CoA | cytosol | - | g.2499.peg.3237 | -
PTA2: Phosphate acetyltransferase | hydrogenphosphate + Propanoyl-CoA => Coenzyme A + Propanoyl phosphate | cytosol | 2.3.1.222, 2.3.1.8 | g.2499.peg.4050 | -
PPAKr: Propionate kinase | ADP + Propanoyl phosphate <=> ATP + propionate | cytosol | 2.7.2.15 | g.2499.peg.4252 or g.2499.peg.1200 | -
ACCOAL: Acetate Coenzyme A Ligase (ADP-Forming) | ATP + Coenzyme A + propionate => ADP + hydrogenphosphate + Propanoyl-CoA | cytosol | 6.2.1.13 | g.2499.peg.1892 and g.2499.peg.3466 | -
ACS2: Acetyl Coenzyme A Synthase (Propionate) | ATP + Coenzyme A + propionate => AMP + Propanoyl-CoA + Diphosphate | cytosol | 6.2.1.17 | g.2499.peg.1892 | -
3HPPD: 3-Hydroxypropionate Dehydrogenase | 3-hydroxypropionate + Nicotinamide adenine dinucleotide <=> proton + 3-oxopropanoate + Nicotinamide adenine dinucleotide - reduced | cytosol | 1.1.1.59 | g.2499.peg.968 | -
MMSAD5: 3-Oxopropanoate:NADP+ oxidoreductase (decarboxylating, CoA-acetylating) | Coenzyme A + 3-oxopropanoate + Nicotinamide adenine dinucleotide phosphate <=> proton + Malonyl-CoA + Nicotinamide adenine dinucleotide phosphate - reduced | cytosol | - | g.2499.peg.4326 or g.2499.peg.2622 | -
AACOAT: Acetoacetyl Coenzyme A:Acetate Coa-Transferase | acetoacetate + ATP + Coenzyme A => Acetoacetyl-CoA + AMP + Diphosphate | cytosol | 6.2.1.16 | g.2499.peg.679 and unknown gene | -